Pathway: Riboflavin metabolism - Helicobacter pylori Sat464
KEGG pathway hpt00740
Organism: Helicobacter pylori Sat464 (Prokaryotes > Bacteria > Campylobacterota > Helicobacter)
Genes are placed on KEGG's reference pathway by orthology. The organism may not use every step.
Class: Metabolism > Metabolism of cofactors and vitamins

[Riboflavin biosynthesis, plants and bacteria, GTP => riboflavin/FMN/FAD (module M00125, partly present)]
(1) GTP => 2,5-Diamino-6-(5-phospho-D-ribosylamino)pyrimidin-4(3H)-one. GTP + 4 H2O <=> Formate + 2,5-Diamino-6-(5-phospho-D-ribosylamino)pyrimidin-4(3H)-one + 2 Orthophosphate (R00425, EC 3.5.4.25). Catalysed by GTP cyclohydrolase II: ribA (HPSAT_02765); 3,4-dihydroxy 2-butanone 4-phosphate synthase / GTP cyclohydrolase II: HPSAT_02755.
(2) 2,5-Diamino-6-(5-phospho-D-ribosylamino)pyrimidin-4(3H)-one => 5-Amino-6-(5'-phosphoribosylamino)uracil. 2,5-Diamino-6-(5-phospho-D-ribosylamino)pyrimidin-4(3H)-one + H2O <=> 5-Amino-6-(5'-phosphoribosylamino)uracil + Ammonia (R03459, EC 3.5.4.26). Catalysed by diaminohydroxyphosphoribosylaminopyrimidine deaminase / 5-amino-6-(5-phosphoribosylamino)uracil reductase: HPSAT_07260.
(3) 5-Amino-6-(5'-phosphoribosylamino)uracil => 5-Amino-6-(5'-phospho-D-ribitylamino)uracil. 5-Amino-6-(5'-phospho-D-ribitylamino)uracil + NADP+ <=> 5-Amino-6-(5'-phosphoribosylamino)uracil + NADPH + H+ (R03458, EC 1.1.1.193). Catalysed by diaminohydroxyphosphoribosylaminopyrimidine deaminase / 5-amino-6-(5-phosphoribosylamino)uracil reductase: HPSAT_07260.
(4) 5-Amino-6-(5'-phospho-D-ribitylamino)uracil => 5-Amino-6-(1-D-ribitylamino)uracil. Reaction R07280. No gene is listed for this step.
(5) New starting compound: D-Ribulose 5-phosphate => L-3,4-Dihydroxybutan-2-one 4-phosphate. D-Ribulose 5-phosphate <=> L-3,4-Dihydroxybutan-2-one 4-phosphate + Formate (R07281, EC 4.1.99.12). Catalysed by 3,4-dihydroxy 2-butanone 4-phosphate synthase / GTP cyclohydrolase II: HPSAT_02755.
(6) 5-Amino-6-(1-D-ribitylamino)uracil + L-3,4-Dihydroxybutan-2-one 4-phosphate => 6,7-Dimethyl-8-(D-ribityl)lumazine. 5-Amino-6-(1-D-ribitylamino)uracil + L-3,4-Dihydroxybutan-2-one 4-phosphate <=> 6,7-Dimethyl-8-(D-ribityl)lumazine + 2 H2O + Orthophosphate (R04457, EC 2.5.1.78). Catalysed by 6,7-dimethyl-8-ribityllumazine synthase: ribH (HPSAT_00010).
(7) 6,7-Dimethyl-8-(D-ribityl)lumazine => Riboflavin. 2 6,7-Dimethyl-8-(D-ribityl)lumazine <=> Riboflavin + 5-Amino-6-(1-D-ribitylamino)uracil (R00066, EC 2.5.1.9). Catalysed by riboflavin synthase: HPSAT_07715.
(8) Riboflavin => FMN. ATP + Riboflavin <=> ADP + FMN (R00549, EC 2.7.1.26). Catalysed by riboflavin kinase / FMN adenylyltransferase: HPSAT_01805.
(9) FMN => FAD. ATP + FMN <=> Diphosphate + FAD (R00161, EC 2.7.7.2). Catalysed by riboflavin kinase / FMN adenylyltransferase: HPSAT_01805.

[Further reactions]
  Dimethylallyl phosphate + Reduced FMN => Prenylated FMNH2. Dimethylallyl phosphate + Reduced FMN <=> Prenylated FMNH2 + Orthophosphate (R11225, EC 2.5.1.129). Catalysed by flavin prenyltransferase: HPSAT_07100.
  Prenol => Dimethylallyl phosphate. Prenol + ATP <=> Dimethylallyl phosphate + ADP (R12897, EC 2.7.1.-). Catalysed by hydroxyethylthiazole kinase: HPSAT_02495.
